One subsystem of Path2Models BMID000000142832, a genome-scale metabolic model of Cyanobacterium aponinum (strain PCC 10605): 1 reaction and 1 gene.
The model assigns no subsystems; reactions are grouped by the KEGG pathway of their KEGG reaction, so a group may be only a fragment of its pathway. Arrows are two-way because the pipeline did not curate directions.

1. acetaldehyde:NAD+ oxidoreductase (CoA-acetylating), EC 1.2.1.10
   H(+) + NADH(2-) + acetyl-CoA(4-) <-> CoA + acetaldehyde + NAD(+)  (intracellular)
   Genes: Cyan10605_3354
   KEGG R00228

Subsystem: Dioxin degradation